. (ModelSEED/MicrobiomeNotebooks): Fatty acid elongation
Organism: Eshraghiella crossota DSM 2876
12 reactions and 2 genes.
The model file names no subsystems; reactions are grouped by the subsystem or pathway that their identifiers have in BiGG, VMH, KEGG or MetaCyc, so a group may be only a fragment of its pathway.

1. Hexanoyl-CoA:acetyl-CoA C-acyltransferase (rxn03248_c0), EC 2.3.1.16
   CoA + 3-Oxooctanoyl-CoA -> Acetyl-CoA + Hexanoyl-CoA  (cytosol)
   Genes: HIHCLH_07730

2. butanoyl-CoA:acetyl-CoA C-butanoyltransferase (rxn00874_c0), EC 2.3.1.16, 2.3.1.9
   Acetyl-CoA + Butyryl-CoA <-> CoA + 3-Oxohexanoyl-CoA  (cytosol)
   Genes: HIHCLH_07730 or HIHCLH_07730

3. (S)-Hydroxydecanoyl-CoA hydro-lyase (rxn03245_c0), EC 4.2.1.17, 4.2.1.74
   (S)-Hydroxydecanoyl-CoA <-> H2O + (2E)-Decenoyl-CoA  (cytosol)
   Genes: HIHCLH_07725

4. (S)-3-Hydroxydodecanoyl-CoA hydro-lyase (rxn02911_c0), EC 4.2.1.17, 4.2.1.74
   (S)-3-Hydroxydodecanoyl-CoA <-> H2O + (2E)-Dodecenoyl-CoA  (cytosol)
   Genes: HIHCLH_07725

5. (S)-3-Hydroxyhexadecanoyl-CoA hydro-lyase (rxn03240_c0), EC 4.2.1.17, 4.2.1.74
   (S)-3-Hydroxyhexadecanoyl-CoA <-> H2O + (2E)-Hexadecenoyl-CoA  (cytosol)
   Genes: HIHCLH_07725

6. Octanoyl-CoA:acetyl-CoA C-acyltransferase (rxn02680_c0), EC 2.3.1.16
   CoA + 3-Oxodecanoyl-CoA -> Acetyl-CoA + Octanoyl-CoA  (cytosol)
   Genes: HIHCLH_07730

7. myristoyl-CoA:acetylCoA C-myristoyltransferase (rxn02804_c0), EC 2.3.1.155, 2.3.1.16
   CoA + 3-Oxopalmitoyl-CoA -> Acetyl-CoA + Myristoyl-CoA  (cytosol)
   Genes: HIHCLH_07730

8. (S)-Hydroxyoctanoyl-CoA hydro-lyase (rxn03247_c0), EC 4.2.1.17, 4.2.1.74
   (S)-Hydroxyoctanoyl-CoA <-> H2O + (2E)-Octenoyl-CoA  (cytosol)
   Genes: HIHCLH_07725

9. Decanoyl-CoA:acetyl-CoA C-acyltransferase (rxn03243_c0), EC 2.3.1.16
   CoA + 3-Oxododecanoyl-CoA -> Acetyl-CoA + Decanoyl-CoA  (cytosol)
   Genes: HIHCLH_07730

10. (S)-3-Hydroxytetradecanoyl-CoA hydro-lyase (rxn03241_c0), EC 4.2.1.17, 4.2.1.74
   (S)-3-Hydroxytetradecanoyl-CoA <-> H2O + (2E)-Tetradecenoyl-CoA  (cytosol)
   Genes: HIHCLH_07725

11. (S)-Hydroxyhexanoyl-CoA hydro-lyase (rxn03250_c0), EC 4.2.1.-, 4.2.1.17, 4.2.1.74
   (S)-Hydroxyhexanoyl-CoA <-> H2O + (2E)-Hexenoyl-CoA  (cytosol)
   Genes: HIHCLH_07725

12. Lauroyl-CoA:acetyl-CoA C-acyltransferase (rxn06510_c0), EC 2.3.1.16
   CoA + 3-Oxotetradecanoyl-CoA -> Acetyl-CoA + Lauroyl-CoA  (cytosol)
   Genes: HIHCLH_07730